Starch and sucrose metabolism in Aggregatibacter aphrophilus ATCC 33389
Subsystem of AGORA2 Aggregatibacter aphrophilus ATCC 33389, a genome-scale metabolic model of Aggregatibacter aphrophilus ATCC 33389, version 2.01. It holds 16 reactions and 13 genes.

1. Amylomaltase (maltotriose) (AMALT1), EC 2.4.1.25
   Maltose + maltotriose → D-glucose + Maltotetraose  (cytosol)
   Genes: ATCC33389_RS01690 or ATCC33389_RS06540

2. Maltose phosphorylase (MLTP4), EC 2.4.1.8
   Maltose + hydrogenphosphate ⇌ beta D-Glucose 1-phosphate + D-glucose  (cytosol)
   Genes: WP_050332766.1 and unknown gene

3. alpha,alpha-Trehalose:orthophosphate beta-D-glucosyltransferase (TREGLUDR2), EC 2.4.1.64
   hydrogenphosphate + Trehalose ⇌ beta D-Glucose 1-phosphate + D-glucose  (cytosol)
   Genes: WP_050332766.1 and unknown gene

4. Sucrose:sucrose 1F-beta-D-fructosyltransferase (S1FBFRCTSLT)
   2 Sucrose ⇌ 1F-beta-D-Fructosylsucrose + D-glucose  (cytosol)
   Genes: EL144_RS04220

5. Amylomaltase (maltotetraose) (AMALT2), EC 2.4.1.25
   Maltose + Maltotetraose → D-glucose + maltopentaose  (cytosol)
   Genes: ATCC33389_RS06540 or ATCC33389_RS01690

6. Amylomaltase (maltopentaose) (AMALT3), EC 2.4.1.25
   Maltose + maltopentaose → D-glucose + Maltohexaose  (cytosol)
   Genes: ATCC33389_RS01690 or ATCC33389_RS06540

7. Amylomaltase (maltohexaose) (AMALT4), EC 2.4.1.25
   Maltose + Maltohexaose → D-glucose + maltoheptaose  (cytosol)
   Genes: ATCC33389_RS01690 or ATCC33389_RS06540

8. Maltodextrin phosphorylase (maltoheptaose) (MLTP3), EC 2.4.1.1
   maltoheptaose + hydrogenphosphate ⇌ D-Glucose 1-phosphate + Maltohexaose  (cytosol)
   Genes: ATCC33389_RS06545 or EL144_RS07745

9. 3 phospho D glyceroyl phosphate alpha D glucose 1 phosphate 6 phosphotransferase (G16BPS)
   3-Phospho-D-glyceroyl phosphate + D-Glucose 1-phosphate ⇌ 3-Phospho-D-glycerate + Alpha-D-Glucose 1,6-bisphosphate  (cytosol)
   Genes: EL144_RS04395 or ATCC33389_RS07240

10. Maltodextrin phosphorylase (maltopentaose) (MLTP1), EC 2.4.1.1
   maltopentaose + hydrogenphosphate ⇌ D-Glucose 1-phosphate + Maltotetraose  (cytosol)
   Genes: ATCC33389_RS06545 or EL144_RS07745

11. Maltodextrin phosphorylase (maltohexaose) (MLTP2), EC 2.4.1.1
   Maltohexaose + hydrogenphosphate ⇌ D-Glucose 1-phosphate + maltopentaose  (cytosol)
   Genes: ATCC33389_RS06545 or EL144_RS07745

12. beta-fructofuranosidase (FFSD), EC 3.2.1.26
   Water + Sucrose 6-phosphate → D-Fructose + D-Glucose 6-phosphate  (cytosol)

13. glycogen synthase (ADPGlc) (GLCS1), EC 2.4.1.21
   ADP alpha-D-glucoside(2-) → ADP + Glycogen + proton  (cytosol)
   Genes: ATCC33389_RS01710

14. glycogen phosphorylase (GLCP)
   Glycogen + hydrogenphosphate → D-Glucose 1-phosphate  (cytosol)
   Genes: (EL144_RS07745 or ATCC33389_RS06545) or (malP or ATCC33389_RS03990 or ATCC33389_RS01715)

15. maltose-6-phosphate hydrolase (MALT6PH), EC 3.2.1.122
   Water + Maltose 6-phosphate → D-Glucose 6-phosphate + D-glucose  (cytosol)

16. trehalose-6-phosphate hydrolase (TRE6PH), EC 3.2.1.93
   Water + alpha,alpha-Trehalose 6-phosphate → D-Glucose 6-phosphate + D-glucose  (cytosol)
   Genes: ATCC33389_RS02190